putrescine degradation IV in an organism or community that the file does not name
Subsystem of P_copri_DSM18205 (cumbof/muODE), a genome-scale metabolic model of an organism or community that the file does not name. It holds 4 reactions and 3 genes.

1. 3-aminopropanal:NAD+ oxidoreductase (rxn00653_c0), EC 1.2.1.3
   2 H+ + NADH + beta-Alanine <-> H2O + NAD + 3-Aminopropanal  (cytosol)
   Genes: NZ_GG662014_1_295 or NZ_GG662014_1_735

2. 4-aminobutanal:NAD+ 1-oxidoreductase (rxn01851_c0), EC 1.2.1.3
   H2O + NAD + 4-Aminobutanal -> 2 H+ + NADH + GABA  (cytosol)
   Genes: NZ_GG662014_1_295 or NZ_GG662014_1_735

3. rxn05118 (rxn05118_c0), EC 2.6.1.82
   4-Aminobutanal <-> H2O + 1-Pyrroline  (cytosol)
   Genes: NZ_GG662014_1_513

4. 1-pyrroline dehydrogenase (rxn13788_c0), EC 1.2.1.19
   2 H2O + NAD + 1-Pyrroline -> 2 H+ + NADH + GABA  (cytosol)
   Genes: NZ_GG662014_1_295